AGORA2 Enterococcus faecalis V583, a genome-scale metabolic model of Enterococcus faecalis V583: subsystems with one or two reactions

1. 4-oxalocrotonate tautomerase, EC 5.3.2.6
   2-Hydroxymuconate <-> 4-Oxalocrotonate  (cytosol)
   Genes: 6666666.59017.peg.2727
Subsystem: Benzoate degradation

1. 4-Hydroxy-L-threonine synthase, EC 4.2.3.1
   Water + O-Phospho-4-hydroxy-L-threonine -> 4-Hydroxy-L-threonine + hydrogenphosphate  (cytosol)
   Genes: 6666666.59017.peg.2317
2. Pyridoxal Kinase, EC 2.7.1.35
   ATP + Pyridoxal -> ADP + proton + Pyridoxal 5-phosphate  (cytosol)
Subsystem: Vitamin B6 metabolism

1. 4-Nitrophenyl phosphate phosphohydrolase, EC 3.1.3.1, 3.1.3.2, 3.1.3.41
   4-nitrophenyl phosphate(2-) + Water -> proton + hydrogenphosphate + 4-Hydroxynitrobenzene, p-Nitrophenol  (cytosol)
   Genes: 6666666.59017.peg.2837
Subsystem: Aminobenzoate degradation

1. Acetyl Coenzyme A C-Acetyltransferase, EC 2.3.1.9
   2 Acetyl-CoA <-> Acetoacetyl-CoA + Coenzyme A  (cytosol)
   Genes: 6666666.59017.peg.1312 or 6666666.59017.peg.1312
Subsystem: Tryptophan metabolism

1. L-ascorbate 6-phosphate lactonase, EC 3.1.1.-
   L-ascorbate-6-phosphate + Water -> 3-keto-L-gulonate-6-phosphate + proton  (cytosol)
   Genes: 6666666.59017.peg.1081
Subsystem: Ascorbate and aldarate metabolism

1. Aspartate 1-Decarboxylase, EC 4.1.1.11, 4.1.1.15
   L-aspartate + proton -> beta-alanine + Carbon dioxide  (cytosol)
   Genes: 226185.9.1741.peg
Subsystem: Beta-alanine metabolism

1. biotin-[acetyl-CoA-carboxylase] ligase, irreversible, EC 6.2.1.11, 6.3.4.9, 6.3.4.10, 6.3.4.11, 6.3.4.15
   Biotinyl-5-AMP + Diphosphate -> ATP + Biotin + proton  (cytosol)
   Genes: 6666666.59017.peg.3088
2. biotin-carboxyl-carrier-protein:carbon-dioxide ligase (ADP-forming)
   Holocarboxylase (biotin covalent bound to Lys residue of apoC) + ATP + Bicarbonate -> ADP + Carboxybiotin-carboxyl-carrier protein + proton + hydrogenphosphate  (cytosol)
   Genes: 6666666.59017.peg.2746 and 6666666.59017.peg.2744 and 6666666.59017.peg.3088 and 6666666.59017.peg.3088
Subsystem: Biotin metabolism

1. Glucose-1-Phosphate Thymidylyltransferase, EC 2.7.7.24
   dTTP + D-Glucose 1-phosphate + proton -> dTDP-glucose(2-) + Diphosphate  (cytosol)
   Genes: 6666666.59017.peg.2108
2. DTDPglucose 4, 6-Dehydratase, EC 4.2.1.46
   dTDP-glucose(2-) -> dTDP-4-dehydro-6-deoxy-alpha-D-glucose(2-) + Water  (cytosol)
   Genes: 6666666.59017.peg.2085 or 6666666.59017.peg.2106
Subsystem: Nucleotide sugar metabolism

1. B-galactosidase (Lactulose)
   Water + Lactulose -> D-Fructose + D-Galactose  (cytosol)
   Genes: 226185.9.1735_15.peg or 226185.9.2528_12.peg or 226185.9.752_15.peg
Subsystem: Heparan sulfate degradation

1. glutamyl-tRNA reductase, EC 1.2.1.70
   L-Glutamyl-tRNA(Glu) + proton + Nicotinamide adenine dinucleotide phosphate - reduced -> L-Glutamate 1-semialdehyde + Nicotinamide adenine dinucleotide phosphate + tRNA (Glu)  (cytosol)
2. Glutamyl-tRNA synthetase, EC 6.1.1.17
   ATP + L-glutamate + tRNA (Glu) -> AMP + L-Glutamyl-tRNA(Glu) + Diphosphate  (cytosol)
   Genes: 6666666.59017.peg.41
Subsystem: tRNA Charging

1. GTP Cyclohydrolase I, EC 3.5.4.16
   GTP + Water -> 7,8-dihydroneopterin 3-triphosphate(4-) + Formate + proton  (cytosol)
   Genes: 226185.9.3042_1.peg
Subsystem: Tetrahydrobiopterin metabolism

1. Carboxylic Acid Dissociation, EC 4.2.1.1
   Carbon dioxide + Water <-> proton + Bicarbonate  (cytosol)
Subsystem: Miscellaneous

1. Cystathionine Gamma-Lyase, EC 4.4.1.1
   Water + selenomethionine <-> 2-Oxobutanoate + Methaneselenol + Ammonium  (cytosol)
   Genes: 226185.9.268.peg
2. Selenophosphate Synthase, EC 2.7.9.3
   ATP + Water + Selenide -> AMP + hydrogenphosphate + Selenophosphate  (cytosol)
   Genes: 6666666.59017.peg.2455
Subsystem: Selenoamino acid metabolism

1. isochorismatase, EC 3.3.2.1
   Water + Isochorismate -> 2,3-Dihydro-2,3-dihydroxybenzoate + Pyruvate  (cytosol)
   Genes: 6666666.59017.peg.2946
Subsystem: Biosynthesis of siderophore group nonribosomal peptides

1. Oxaloacetate Decarboxylase, EC 1.1.1.38, 1.1.1.40, 4.1.1.-, 4.1.1.3
   proton + Oxaloacetate -> Carbon dioxide + Pyruvate  (cytosol)
   Genes: 6666666.59017.peg.3156 or 6666666.59017.peg.3164 or 6666666.59017.peg.3165 or 6666666.59017.peg.3157
2. ATP:(R)-Glycerate 3-Phosphotransferase Ec:2.7.1.31
   ATP + D-glycerate -> 3-Phospho-D-glycerate + ADP + proton  (cytosol)
   Genes: 6666666.59017.peg.2526
Subsystem: Unassigned

1. Inorganic Diphosphatase, EC 3.6.1.1
   Water + Diphosphate -> proton + 2 hydrogenphosphate  (cytosol)
   Genes: 6666666.59017.peg.1551
Subsystem: Oxidative phosphorylation

1. RE1944, EC 2.3.1.65
   ATP + Lipoate <-> lipoyl-AMP(1-) + Diphosphate  (cytosol)
   Genes: 6666666.59017.peg.2613 or 6666666.59017.peg.625
Subsystem: Lipoate metabolism

1. Taurochenodeoxycholate hydrolysis by bile salt hydrolase (EC 3.5.1.24, EC 3.5.1.74)
   Water + taurochenodeoxycholate -> chenodeoxycholate + proton + Taurine  (extracellular space)
2. Taurocholate hydrolysis by bile salt hydrolase (EC 3.5.1.24)
   Water + taurocholate -> Cholate + proton + Taurine  (extracellular space)
Subsystem: Bile acid metabolism

1. dTDP-4-dehydrorhamnose reductase, reversible, EC 1.1.1.133
   dTDP-4-dehydro-6-deoxy-L-mannose(2-) + proton + Nicotinamide adenine dinucleotide phosphate - reduced <-> dTDP-L-rhamnose + Nicotinamide adenine dinucleotide phosphate  (cytosol)
   Genes: 6666666.59017.peg.2105
Subsystem: Lipopolysaccharide biosynthesis

1. Peptide-methionine thioredoxin-disulfide S-oxidoreductase
   Water + Peptide-L-methionine + Oxidized thioredoxin <-> Peptide-L-methionine (R)-S-oxide + Reduced thioredoxin  (cytosol)
   Genes: 6666666.59017.peg.3014
Subsystem: Others

1. Thioredoxin reductase (EC 1.8.1.9)
   proton + Nicotinamide adenine dinucleotide phosphate - reduced + Oxidized thioredoxin <-> Nicotinamide adenine dinucleotide phosphate + Reduced thioredoxin  (cytosol)
   Genes: 6666666.59017.peg.1287 or 6666666.59017.peg.2764
Subsystem: Sulfur metabolism